Galactose metabolism in Staphylococcus aureus subsp aureus C427
Subsystem of AGORA2 Staphylococcus aureus subsp aureus C427, a genome-scale metabolic model of Staphylococcus aureus subsp aureus C427, version 2.01. It holds 9 reactions and 6 genes.

1. 6-phospho-beta-galactosidase, EC 3.2.1.85
   H2O + Lactose 6-phosphate ⇌ 6-Phospho-D-galactose + D-glucose  (cytosol)

2. 6-phospho-beta-galactosidase, EC 3.2.1.85
   H2O + Lactose 6-phosphate ⇌ 6-Phospho-D-galactose + beta D-glucose  (cytosol)
   Genes: SASG_RS13810

3. galactose-6-phosphate isomerase, EC 5.3.1.26
   6-Phospho-D-galactose ⇌ D-Tagatose 6-phosphate  (cytosol)

4. Galactitol-1-phosphate dehydrogenase, EC 1.1.1.251
   Galactitol 1-phosphate + NAD+ ⇌ H+ + NADH + D-Tagatose 6-phosphate  (cytosol)
   Genes: SASG_RS17470

5. Galactokinase, EC 2.7.1.6
   ATP + D-Galactose → ADP + D-galactopyranose 1-phosphate + H+  (cytosol)

6. UDPglucose-Hexose-1-Phosphate Uridylyltransferase, EC 2.7.7.12
   D-galactopyranose 1-phosphate + UDPglucose ⇌ D-Glucose 1-phosphate + UDP-D-galactose(2-)  (cytosol)

7. UTP-Glucose-1-Phosphate Uridylyltransferase, EC 2.7.7.9
   D-Glucose 1-phosphate + H+ + UTP ⇌ Diphosphate + UDPglucose  (cytosol)
   Genes: SASG_RS15295

8. UDPglucose 4-Epimerase, EC 5.1.3.2
   UDPglucose ⇌ UDP-D-galactose(2-)  (cytosol)
   Genes: SASG_RS16975 or SASG_RS16800

9. Tagatose-bisphosphate aldolase, EC 4.1.2.40
   D-Tagatose 1,6-biphosphate ⇌ Dihydroxyacetone phosphate + Glyceraldehyde 3-phosphate  (cytosol)
   Genes: SASG_RS13825